One subsystem of blankName (saracardoso/Metabolic_Models), a genome-scale metabolic model of Homo sapiens: 65 reactions and 53 genes.

reaction | equation | compartment | EC | gene rule | PMID
MAR03809 | citrulline + H+ + Pi → carbamoyl-phosphate + ornithine | mitochondria | 2.1.3.3 | OTC | 12788037, 893420 Closed in the default model.
MAR03807 | AKG + ornithine ⇌ glutamate + L-glutamate 5-semialdehyde | mitochondria | 2.6.1.13 | OAT | 11465067, 3816496, 6819292
MAR03806 | glutamate + 2 H+ + NADH ⇌ H2O + L-glutamate 5-semialdehyde + NAD+ | mitochondria | 1.5.1.12 | ALDH4A1 | 1286669, 2211729
MAR03895 | ATP + glutamate → ADP + glutamyl-5-phosphate | mitochondria | 2.7.2.11 | ALDH18A1 | 10736367, 8761662
MAR03897 | glutamyl-5-phosphate + H+ + NADPH → L-glutamate 5-semialdehyde + NADP+ + Pi | mitochondria | 1.2.1.41 | ALDH18A1 | 10736367, 8761662
MAR08416 | acetyl-CoA + glutamate → CoA + H+ + N-acetyl-L-glutamate | mitochondria | - | NAGS | -
MAR03816 | arginine + H2O → ornithine + urea | cytosol | 3.5.3.1 | ARG2 or ARG1 | 12055339, 3583682, 743206, 9144563
MAR04212 | H+ + ornithine → CO2 + putrescine | cytosol | 4.1.1.17 | ODC1 | 10623504, 15670771, 6853503, 8608396
MAR04075 | putrescine + S-adenosylmethioninamine → 5-methylthioadenosine + H+ + spermidine | cytosol | 2.5.1.16 | SRM | 2730590, 3109311
MAR05384 | 5-methylthioadenosine + Pi → adenine + methylthioribose-1p | cytosol | 2.4.2.28 | MTAP | 1903946, 415762, 5378381, 7732755
MAR04077 | S-adenosylmethioninamine + spermidine → 5-methylthioadenosine + H+ + spermine | cytosol | 2.5.1.16, 2.5.1.22 | SMS or SRM | 2730590, 3109311
MAR06938 | CoA + H+ + N1-acetylspermidine ⇌ acetyl-CoA + spermidine | cytosol | 2.3.1.57 | SAT1 or SAT2 | 10978316
MAR06940 | CoA + H+ + N8-acetylspermidine ⇌ acetyl-CoA + spermidine | cytosol | - | - | -
MAR08603 | acetyl-CoA + putrescine → CoA + H+ + N-acetylputrescine | cytosol | 2.3.1.57 | SAT1 or SAT2 | -
MAR08604 | H2O + N-acetylputrescine + O2 → H+ + H2O2 + N4-acetylaminobutanal + NH3 | cytosol | 1.4.3.4 | AOC1 or MAOB or AOC3 or AOC2 or MAOA | -
MAR08605 | H2O + N4-acetylaminobutanal + NAD+ → 4-acetamidobutanoate + 2 H+ + NADH | cytosol | 1.2.1.3 | ALDH3A2 or ALDH2 or ALDH1B1 or ALDH9A1 or ALDH7A1 | -
MAR06965 | dehydrospermidine + H+ + NADH ⇌ NAD+ + spermidine | cytosol | 2.5.1.46 | DHPS | 9188485, 9188485, 9188485, 9188485
MAR08606 | H2O + O2 + putrescine → 4-aminobutanal + H+ + H2O2 + NH3 | cytosol | 1.4.3.22 | AOC1 or AOC2 | - Closed in the default model.
MAR08425 | H2O + N-acetylornithine ⇌ acetate + ornithine | cytosol | 3.5.1.14 | ABHD14A-ACY1 or ACY1 | -
MAR03832 | arginine + H2O → citrulline + H+ + NH3 | cytosol | 3.5.3.6 | - | - Closed in the default model.
MAR03956 | CO2 + H2O → H+ + HCO3- | mitochondria | 4.2.1.1 | CA5B or CA5A | -
MAR04073 | H+ + SAM → CO2 + S-adenosylmethioninamine | cytosol | 4.1.1.50 | AMD1 | 1764068
MAR04190 | arginine + H+ + NADPH + O2 → H2O + N-(omega)-hydroxyarginine + NADP+ | cytosol | 1.14.13.39 | NOS2 or NOS1 or NOS3 | 11125020, 7515853 Closed in the default model.
MAR03993 | 2 N-(omega)-hydroxyarginine + NADPH + 2 O2 → 2 citrulline + H+ + 2 H2O + NADP+ + 2 NO | cytosol | 1.14.13.39 | NOS2 or NOS1 or NOS3 | - Closed in the default model.
MAR04191 | arginine + H+ → agmatine + CO2 | mitochondria | 4.1.1.19 | AZIN2 | 10800966, 14738999 Closed in the default model.
MAR04424 | agmatine + H2O → putrescine + urea | mitochondria | 3.5.3.11 | AGMAT | 11804860, 14648699
MAR04422 | H+ + ornithine → CO2 + putrescine | extracellular | 4.1.1.17 | ODC1 | 10623504, 15670771, 6853503, 8608396
MAR04423 | H2O + O2 + putrescine → 4-aminobutanal + H+ + H2O2 + NH3 | extracellular | 1.4.3.10, 1.4.3.6 | AOC1 or AOC3 or AOC2 | 12072962, 15795708, 17006978, 6403048 Closed in the default model.
MAR04583 | creatine + H+ + SAH ⇌ guanidinoacetate + SAM | cytosol | 2.1.1.2 | GAMT | 11165387, 12969151, 13192118, 15465786, 8547310
MAR06932 | H2O + O2 + spermine → H+ + H2O2 + NH3 + spermine monoaldehyde | extracellular | 1.4.3.6, 1.4.3.21, 1.4.3.22 | AOC1 or AOC3 or AOC2 | 7040832, 10047787 Closed in the default model.
MAR06935 | H2O + O2 + spermine monoaldehyde → H+ + H2O2 + NH3 + spermine dialdehyde | extracellular | 1.4.3.6, 1.4.3.21, 1.4.3.22 | AOC1 or AOC3 or AOC2 | 10047787, 7040832 Closed in the default model.
MAR06942 | H2O + O2 + spermidine → H+ + H2O2 + NH3 + spermidine monoaldehyde 1 | extracellular | 1.4.3.6, 1.4.3.21, 1.4.3.22 | AOC1 or AOC3 or AOC2 | 10047787, 7040832 Closed in the default model.
MAR06948 | H2O + O2 + spermidine monoaldehyde 1 → H+ + H2O2 + NH3 + spermidine dialdehyde | extracellular | 1.4.3.6, 1.4.3.21, 1.4.3.22 | AOC1 or AOC3 or AOC2 | 7040832, 10047787 Closed in the default model.
MAR06945 | H2O + O2 + spermidine → H+ + H2O2 + NH3 + spermidine monoaldehyde 2 | extracellular | 1.4.3.6, 1.4.3.21, 1.4.3.22 | AOC1 or AOC3 or AOC2 | 7040832, 10047787 Closed in the default model.
MAR06951 | H2O + O2 + spermidine monoaldehyde 2 → H+ + H2O2 + NH3 + spermidine dialdehyde | extracellular | 1.4.3.6, 1.4.3.21, 1.4.3.22 | AOC1 or AOC3 or AOC2 | 10047787, 7040832 Closed in the default model.
MAR06966 | 1,3-diaminopropane + 1-pyrroline ⇌ dehydrospermidine | cytosol | 2.5.1.46 | DHPS | 9188485, 9188485, 9188485, 9188485
MAR08426 | arginine + H2O → ornithine + urea | mitochondria | 3.5.3.1 | ARG2 or ARG1 | -
MAR08427 | ADP + creatine-phosphate + H+ → ATP + creatine | mitochondria | 2.7.3.2 | CKM or CKMT2 or CKB or CKMT1A or CKMT1B | - Closed in the default model.
MAR08431 | creatine-phosphate → creatinine + Pi | cytosol | - | - | -
MAR08432 | FAD + sarcosine + THF → 5,10-methylene-THF + FADH2 + glycine | mitochondria | 1.5.8.3 | SARDH | -
2, 3-Diketo-5-Methylthio-1-Phosphopentane Degradation Reaction | 2,3-diketo-5-methylthiopentyl-1-phosphate + H2O + O2 → 4-methylthio-2-oxobutanoic acid + formate + 2 H+ + Pi | cytosol | - | - | 2543672 Closed in the default model.
MAR08607 | 4-methylthio-2-oxobutanoic acid + glutamine + 2 H+ → glutamate + methionine | cytosol | - | - | -
L-Arginine, NADPH:Oxygen Oxidoreductase (Nitric-Oxide-Forming) | arginine + 2 NADPH + 2 O2 → citrulline + 2 H2O + 2 NADP+ + NO | cytosol | 1.14.13.39 | NOS2 or NOS1 or NOS3 | 11125020, 7515853
MAR03819 | 1-pyrroline-5-carboxylate + H+ + H2O → L-glutamate 5-semialdehyde | cytosol | 1.5.1.12 | ALDH4A1 | - Closed in the default model.
MAR03820 | 1-pyrroline-5-carboxylate + H+ + H2O → L-glutamate 5-semialdehyde | mitochondria | 1.5.1.12 | ALDH4A1 | 1286669, 2211729, 8621661 Closed in the default model.
MAR03833 | 1-pyrroline-5-carboxylate + 2 H+ + NADPH → NADP+ + proline | cytosol | 1.5.1.2 | PYCR3 or PYCR2 or PYCR1 or LEFTY1 | 12514185, 2722838, 3768405, 6250440
MAR04776 | AKG + O2 + proline → CO2 + succinate + trans-4-hydroxy-L-proline | cytosol | 1.14.11.2 | P4HA2 or P4HA1 or P4HA3 | -
MAR04778 | NAD+ + trans-4-hydroxy-L-proline → 2 H+ + L-1-pyrroline-3-hydroxy-5-carboxylate + NADH | cytosol | 1.5.1.2 | PYCR3 or PYCR2 or PYCR1 or LEFTY1 | 12514185, 3768405, 6250440, 675382
MAR04780 | NADP+ + trans-4-hydroxy-L-proline → 2 H+ + L-1-pyrroline-3-hydroxy-5-carboxylate + NADPH | cytosol | 1.5.1.2 | PYCR3 or PYCR2 or PYCR1 or LEFTY1 | 12514185, 3768405, 6250440, 675382
MAR08610 | FAD + proline → 1-pyrroline-5-carboxylate + FADH2 + H+ | cytosol | 1.5.99.8 | PRODH2 | -
MAR03835 | 1-pyrroline-5-carboxylate + 2 H+ + NADH → NAD+ + proline | cytosol | 1.5.1.2 | PYCR3 or PYCR2 or PYCR1 or LEFTY1 | 12376638, 12514185, 16730026, 3768405, 6250440, 9003320
MAR03837 | 1-pyrroline-5-carboxylate + 2 H+ + NADH → NAD+ + proline | mitochondria | 1.5.1.2 | PYCR3 or PYCR2 or PYCR1 or LEFTY1 | -
MAR03838 | 1-pyrroline-5-carboxylate + H+ + ubiquinol ⇌ proline + ubiquinone | mitochondria | 1.5.99.8 | PRODH or PRODH2 | 18506409
MAR04777 | AKG + O2 + proline → CO2 + succinate + trans-4-hydroxy-L-proline | mitochondria | 1.14.11.2 | P4HA2 or P4HA1 or P4HA3 | -
MAR04779 | NAD+ + trans-4-hydroxy-L-proline → 2 H+ + L-1-pyrroline-3-hydroxy-5-carboxylate + NADH | mitochondria | 1.5.1.2 | PYCR3 or PYCR2 or PYCR1 or LEFTY1 | 12514185, 3768405, 6250440, 675382
MAR04784 | 2 H2O + L-1-pyrroline-3-hydroxy-5-carboxylate + NAD+ → H+ + L-erythro-4-hydroxyglutamate + NADH | mitochondria | 1.5.1.12 | ALDH4A1 | 1286669, 15535970, 2211729
MAR04786 | AKG + L-erythro-4-hydroxyglutamate → 4-hydroxy-2-oxoglutarate + glutamate | mitochondria | 2.6.1.1, 2.6.1.23 | GOT1 or GOT2 | -
MAR04787 | 4-hydroxy-2-oxoglutarate → glyoxalate + pyruvate | mitochondria | 4.1.3.16 | HOGA1 | -
MAR08097 | 2 H+ + L-erythro-4-hydroxyglutamate + NADH → H2O + L-4-hydroxyglutamate semialdehyde + NAD+ | mitochondria | 1.5.1.12 | ALDH4A1 | - Closed in the default model.
MAR08098 | L-erythro-4-hydroxyglutamate + OAA → 4-hydroxy-2-oxoglutarate + aspartate | mitochondria | 2.6.1.21 | GOT2 | -
MAR04785 | 2 H2O + L-1-pyrroline-3-hydroxy-5-carboxylate + NADP+ → H+ + L-erythro-4-hydroxyglutamate + NADPH | mitochondria | 1.5.1.12 | ALDH4A1 | 1286669, 2211729 Closed in the default model.
MAR08096 | H+ + H2O + L-1-pyrroline-3-hydroxy-5-carboxylate → L-4-hydroxyglutamate semialdehyde | mitochondria | 1.5.1.12 | ALDH4A1 | - Closed in the default model.
MAR04781 | NADP+ + trans-4-hydroxy-L-proline → 2 H+ + L-1-pyrroline-3-hydroxy-5-carboxylate + NADPH | mitochondria | 1.5.1.2 | PYCR3 or PYCR2 or PYCR1 or LEFTY1 | 12514185, 3768405, 6250440, 675382
MAR08611 | FAD + proline → 1-pyrroline-5-carboxylate + FADH2 + H+ | mitochondria | 1.5.99.8 | PRODH or PRODH2 | - Closed in the default model.
MAR08609 | 1-pyrroline-5-carboxylate + 2 H+ + NADPH → NADP+ + proline | mitochondria | 1.5.1.2 | PYCR3 or PYCR2 or PYCR1 or LEFTY1 | -

Subsystem: Arginine and proline metabolism